One subsystem of Vibrio_parahaemolyticus_RIMD_2210633_SEED_model (yw595/SEED), a genome-scale metabolic model of Vibrio parahaemolyticus RIMD 2210633: 4 reactions and 3 genes.

1. ATP:L-glutamate 5-phosphotransferase, EC 2.7.2.11
   ATP + L-Glutamate + H+ ⇌ ADP + L-Glutamyl 5-phosphate  (cytosol)
   Genes: peg.676

2. L-Glutamate-5-semialdehyde:NADP+ 5-oxidoreductase (phosphorylationg), EC 1.2.1.41
   NADPH + L-Glutamyl 5-phosphate → NADP + Phosphate + L-Glutamate5-semialdehyde  (cytosol)
   Genes: peg.677

3. L-Proline:NAD+ 5-oxidoreductase, EC 1.5.1.2
   NAD + L-Proline ⇌ NADH + H+ + 1-Pyrroline-5-carboxylate  (cytosol)
   Genes: peg.2617

4. L-Proline:NADP+ 5-oxidoreductase, EC 1.5.1.2
   NADP + L-Proline ⇌ NADPH + H+ + 1-Pyrroline-5-carboxylate  (cytosol)
   Genes: peg.2617

Genes: peg.676, peg.2617, peg.677

Subsystem: Proline Synthesis